# Naphthalene degradation - Burkholderia oklahomensis C6786
KEGG pathway boc00626
Organism: Burkholderia oklahomensis C6786 (Prokaryotes > Bacteria > Betaproteobacteria > Burkholderia)
Genes are placed on KEGG's reference pathway by orthology. The organism may not use every step.
Class: Metabolism > Xenobiotics biodegradation and metabolism

[Reactions]
1-Hydroxymethylnaphthalene => 1-Naphthaldehyde. 1-Hydroxymethylnaphthalene + NAD+ <=> 1-Naphthaldehyde + NADH + H+ (R06917, EC 1.1.1.1). Catalysed by S-(hydroxymethyl)glutathione dehydrogenase / alcohol dehydrogenase: BG90_812; alcohol dehydrogenase, propanol-preferring: adhA (BG90_4431), BG90_4456.
(2-Naphthyl)methanol => 2-Naphthaldehyde. (2-Naphthyl)methanol + NAD+ <=> 2-Naphthaldehyde + NADH + H+ (R06927, EC 1.1.1.1). Catalysed by S-(hydroxymethyl)glutathione dehydrogenase / alcohol dehydrogenase: BG90_812; alcohol dehydrogenase, propanol-preferring: adhA, BG90_4456.
